EMBL GEMs Lactobacillus antri DSM 16041: Pyrimidine metabolism
Organism: Lactobacillus antri DSM 16041
4 reactions and 3 genes.
The model file names no subsystems; reactions are grouped by the subsystem or pathway that their identifiers have in BiGG, VMH, KEGG or MetaCyc, so a group may be only a fragment of its pathway.

reaction | equation | compartment | EC | gene rule | PMID
DCMPDA: DCMP deaminase | DCMP + H+ + H2O <=> DUMP + Ammonium | cytosol | 3.5.4.12 | WP_007122924.1 | -
PYNP1: Pyrimidine-nucleoside phosphorylase (cytosine) | Cytosine + Alpha-D-Ribose 1-phosphate => Cytidine + Phosphate | cytosol | 2.4.2.2 | WP_007123629.1 | -
ITCY: ITP:cytidine 5'-phosphotransferase | Cytidine + ITP => CMP + H+ + IDP | cytosol | 2.7.1.48 | WP_007123425.1 | -
URIK3: Uridine kinase (ITP:Uridine) | ITP + Uridine => H+ + IDP + UMP | cytosol | 2.7.1.48 | WP_007123425.1 | -

Genes: WP_007122924.1, WP_007123425.1, WP_007123629.1